One subsystem of GCA_009680455.1 (dienerlab/2026_strain_course), a genome-scale metabolic model of an organism or community that the file does not name: 14 reactions and 9 genes.

- ATP + Glucose-1-phosphate <-> PPi + ADPglucose in the cytosol. ATP:alpha-D-glucose-1-phosphate adenylyltransferase (EC 2.7.7.27), encoded by WKRD01000008_1_47 or WKRD01000008_1_48.
- ADPglucose + glycogen(n-1) -> ADP + Glycogen in the cytosol. glycogen synthase (ADPGlc) (EC 2.4.1.21), encoded by WKRD01000005_1_216.
- Amylose <-> Glycogen in the cytosol. 1,4-alpha-glucan branching enzyme (EC 2.4.1.18), encoded by WKRD01000002_1_364 or WKRD01000002_1_86.
- Glucose-1-phosphate <-> D-glucose-6-phosphate in the cytosol. alpha-D-Glucose 1-phosphate 1,6-phosphomutase (EC 5.4.2.2), encoded by WKRD01000006_1_123.
- D-glucose-6-phosphate <-> D-fructose-6-phosphate in the cytosol. D-glucose-6-phosphate aldose-ketose-isomerase (EC 5.3.1.9), encoded by WKRD01000001_1_353 or WKRD01000005_1_249.
- beta-D-Glucose 6-phosphate <-> D-fructose-6-phosphate in the cytosol. beta-D-Glucose 6-phosphate ketol-isomerase (EC 5.3.1.9), encoded by WKRD01000001_1_353 or WKRD01000005_1_249.
- D-glucose-6-phosphate <-> beta-D-Glucose 6-phosphate in the cytosol. alpha-D-Glucose 6-phosphate ketol-isomerase (EC 5.3.1.9), encoded by WKRD01000001_1_353 or WKRD01000005_1_249.
- Glucose-1-phosphate <-> beta-D-Glucose 6-phosphate in the cytosol. alpha-D-glucose 1,6-phosphomutase (EC 5.4.2.2), encoded by WKRD01000006_1_123.
- Ribose 1-phosphate <-> ribose-5-phosphate in the cytosol. D-Ribose 1,5-phosphomutase (EC 5.4.2.2), encoded by WKRD01000005_1_251 or WKRD01000006_1_123.
- alpha-D-Hexose 1-phosphate <-> alpha-D-Hexose 6-phosphate in the cytosol. alpha-D-Hexose 1-phosphate 1,6-phosphomutase (EC 5.4.2.2), encoded by WKRD01000006_1_123.
- branching glycogen -> Glycogen in the cytosol. 1,4-alpha-glucan branching enzyme (glycogen -> bglycogen) (EC 2.4.1.18), encoded by WKRD01000002_1_364 or WKRD01000002_1_86.
- Ribose 1-phosphate <-> alpha-D-Ribose 5-phosphate in the cytosol. D-Ribose 1,5-phosphomutase (EC 5.4.2.2), encoded by WKRD01000005_1_251 or WKRD01000006_1_123.
- 6-O-phosphonato-alpha-D-glucopyranose <-> 6-O-phosphonato-beta-D-fructofuranose in the cytosol. alpha-D-Glucose 6-phosphate ketol-isomerase (EC 5.3.1.9), encoded by WKRD01000001_1_353 or WKRD01000005_1_249.
- H2O + 4 ATP + 4 Glucose-1-phosphate -> 4 PPi + 4 ADP + glycogen(n-1) in the cytosol. rxn90051_c0 (EC 2.4.1.21), encoded by WKRD01000005_1_216.

Subsystem: starch biosynthesis